One subsystem of 1807500.0 (lanl/friendlyNets), a genome-scale metabolic model of Branchiibius sp. NY16-3462-2: 3 reactions and 2 genes.
The model file names no subsystems; reactions are grouped by the subsystem or pathway that their identifiers have in BiGG, VMH, KEGG or MetaCyc, so a group may be only a fragment of its pathway.

reaction | equation | compartment | EC | gene rule | PMID
1-Deoxy-D-xylulose-5-phosphate pyruvate-lyase (carboxylating) | Pyruvate + H+ + Glyceraldehyde3-phosphate => CO2 + 1-deoxy-D-xylulose5-phosphate | cytosol | 2.2.1.7 | KYH44093.1 | -
ATP:thiamin-phosphate phosphotransferase | Thiamine phosphate + ATP + H+ => ADP + TPP | cytosol | 2.7.4.16 | KYH43310.1 | -
ATP:thiamine diphosphotransferase | ATP + Thiamin => AMP + TPP + H+ | cytosol | 2.7.6.2 | - | -

Subsystem: Thiamine metabolism